One subsystem of AGORA2 Acinetobacter baumannii W7282, a genome-scale metabolic model of Acinetobacter baumannii W7282, version 2.01: 11 reactions and 8 genes.

- apoprotein + CoA => acyl carrier protein + H+ + adenosine 3,5-bismonophosphate(4-) in the cytosol. acyl-carrier protein synthase (EC 2.7.8.7), no gene assigned.
- 3-methyl-2-oxobutanoate + H2O + 5,10-Methylenetetrahydrofolate => 2-Dehydropantoate + 5,6,7,8-Tetrahydrofolate in the cytosol. 3-methyl-2-oxobutanoate hydroxymethyltransferase (EC 2.1.2.11), encoded by 981329.3.862.peg.
- 2-Dehydropantoate + H+ + NADPH <=> NADP+ + (R)-Pantoate in the cytosol. 2 dehydropantoate 2 reductase (EC 1.1.1.169), encoded by W7282_RS0104255.
- beta-alanine + ATP + (R)-Pantoate => AMP + H+ + (R)-Pantothenate + Diphosphate in the cytosol. pantothenate synthase (EC 6.3.2.1), encoded by 981329.3.863.peg.
- ATP + (R)-Pantothenate => D-4-Phosphopantothenate + ADP + H+ in the cytosol. Pantothenate Kinase (EC 2.7.1.33), encoded by 981329.3.556_9.peg.
- D-4-Phosphopantothenate + ATP + L-cysteine => N-((R)-4-Phosphopantothenoyl)-L-cysteine + AMP + H+ + Diphosphate in the cytosol. Phosphopantothenate-Cysteine Ligase (EC 6.3.2.-, 6.3.2.5), encoded by W7282_RS0106680.
- N-((R)-4-Phosphopantothenoyl)-L-cysteine + H+ => CO2 + Pantetheine 4-phosphate in the cytosol. Phosphopantothenoylcysteine Decarboxylase (EC 4.1.1.36), encoded by 981329.3.1310.peg.
- ATP + H+ + Pantetheine 4-phosphate => Dephospho-CoA + Diphosphate in the cytosol. Phosphopantetheine Adenylyltransferase (Ec 2.7.7.3), encoded by 981329.3.2778_15.peg.
- ATP + Dephospho-CoA => ADP + CoA + H+ in the cytosol. Dephospho Coenzyme A Kinase (EC 2.7.1.24), encoded by 981329.3.727_12.peg.
- ATP + pantetheine <=> ADP + H+ + Pantetheine 4-phosphate in the cytosol. ATP:Pantothenate 4-Phosphotransferase (EC 2.7.1.33), encoded by 981329.3.556_9.peg.
- D-4-Phosphopantothenate + CTP + L-cysteine => N-((R)-4-Phosphopantothenoyl)-L-cysteine + CMP + H+ + Diphosphate in the cytosol. (R)-4-Phosphopantothenate:L-Cysteine Ligase Ec:6.3.2.5, encoded by 981329.3.1310.peg.

Genes: 981329.3.727_12.peg, W7282_RS0104255, 981329.3.862.peg, 981329.3.863.peg, 981329.3.556_9.peg, 981329.3.1310.peg, W7282_RS0106680, 981329.3.2778_15.peg

Subsystem: CoA synthesis